One subsystem of bin24.mdl (vicru93/Community-scale-metabolic-modelling-in-AD), a genome-scale metabolic model of an organism or community that the file does not name: 4 reactions and 1 gene.
The model file names no subsystems; reactions are grouped by the subsystem or pathway that their identifiers have in BiGG, VMH, KEGG or MetaCyc, so a group may be only a fragment of its pathway.

- H2O + GTP => Formate + H+ + 7,8-Dihydroneopterin 3'-triphosphate in the cytosol. GTP 7,8-8,9-dihydrolase (EC 3.5.4.16), encoded by bin24_SPAdes_re-assembly_contigs.fa_assembly.RAST.CDS.253.
- 1-4-Dihydroxy-2-naphthoate + Farnesylfarnesylgeraniol => CO2 + PPi + 2-Demethylmenaquinol 8 in the cytosol. 1,4-dihydroxy-2-naphthoate octaprenyltransferase (EC 2.5.1.74), no gene assigned.
- 2-Octaprenyl-3-methyl-5-hydroxy-6-methoxy-1,4-benzoquinol + S-Adenosyl-L-methionine => S-Adenosyl-homocysteine + H+ + Ubiquinol-8 in the cytosol. 5-demethylubiquinone-8 methyltransferase (EC 2.1.1.64), no gene assigned.
- S-Adenosyl-L-methionine + 2-Octaprenyl-6-methoxy-1,4-benzoquinol => S-Adenosyl-homocysteine + H+ + 2-Octaprenyl3-methyl-6-methoxy- 1,4-benzoquinol in the cytosol. 2-Octaprenyl-6-methoxy-benzoquinol methylase (EC 2.1.1.201), no gene assigned.

Subsystem: superpathway of chorismate metabolism